One subsystem of Path2Models BMID000000141084, a genome-scale metabolic model of Stackebrandtia nassauensis (strain DSM 44728 / NRRL B-16338 / NBRC 102104 / LLR-40K-21): 7 reactions and 24 genes.
The model assigns no subsystems; reactions are grouped by the KEGG pathway of their KEGG reaction, so a group may be only a fragment of its pathway. Arrows are two-way because the pipeline did not curate directions.

reaction | equation | compartment | EC | gene rule | PMID
L-Glutamine amidohydrolase | H2O + L-glutamine zwitterion <=> NH4(+) + L-glutamate | intracellular | 1.4.1.13, 1.4.7.1, 3.5.1.2, 3.5.1.38, 4.3.3.6, 6.3.5.4, 6.3.5.5 | Snas_3965 or Snas_4822 or Snas_4896 or MetaCyc_GHHC_127_MONOMER or MetaCyc_GHHC_793_MONOMER or MetaCyc_GHHC_3179_MONOMER or MetaCyc_GHHC_3833_MONOMER or MetaCyc_GHHC_4271_MONOMER or MetaCyc_GHHC_2817_MONOMER or MetaCyc_GHHC_3075_MONOMER or MetaCyc_GHHC_3178_MONOMER or MetaCyc_GHHC_3834_MONOMER or MetaCyc_GHHC_3993_MONOMER | -
L-glutamate:NAD+ oxidoreductase (deaminating) | H2O + NAD(+) + L-glutamate <=> H(+) + NADH(2-) + NH4(+) + 2-oxoglutarate | intracellular | 1.4.1.2, 1.4.1.3, 1.4.1.4 | Snas_1927 or Snas_3806 or Snas_3807 or Snas_4950 or MetaCyc_GHHC_1946_MONOMER | -
L-Glutamate:NADP+ oxidoreductase (deaminating) | H2O + NADP(+) + L-glutamate <=> H(+) + NH4(+) + 2-oxoglutarate + NADPH | intracellular | 1.4.1.13, 1.4.1.2, 1.4.1.3, 1.4.1.4 | Snas_1927 or Snas_3806 or Snas_3807 or Snas_4950 or MetaCyc_GHHC_3833_MONOMER or MetaCyc_GHHC_2817_MONOMER | -
D-Glutamine amidohydrolase | NH4(+) + D-glutamate <=> D-glutamine + H2O | intracellular | 3.5.1.2, 3.5.1.35, 3.5.1.38 | Snas_3965 | -
glutamate racemase | L-glutamate <=> D-glutamate | intracellular | 5.1.1.3 | Snas_1543 or MetaCyc_GHHC_1558_MONOMER | -
UDP-N-acetylmuramoyl-L-alanine:D-glutamate ligase(ADP-forming) | H(+) + ADP + phosphate + UDP-N-acetylmuramoyl-L-alanyl-D-glutamate(4-) <=> UDP-N-acetylmuramoyl-L-alaninate(3-) + ATP + D-glutamate | intracellular | 6.3.2.9 | Snas_4013 or MetaCyc_GHHC_4041_MONOMER | -
UDP-N-acetylmuramate:L-alanine ligase (ADP-forming) | H(+) + UDP-N-acetylmuramoyl-L-alaninate(3-) + ADP + phosphate <=> ATP + L-alanine zwitterion + UDP-N-acetyl-alpha-D-muramate | intracellular | 6.3.2.8 | Snas_4010 or MetaCyc_GHHC_4038_MONOMER | -

Subsystem: D-Glutamine and D-glutamate metabolism